blankName (saracardoso/Metabolic_Models): Pyruvate metabolism
Organism: Homo sapiens
33 reactions and 47 genes.

1. MAR01568, EC 1.2.1.4, 1.2.1.5
   acetaldehyde + H2O + NAD+ -> acetate + 2 H+ + NADH  (cytosol)
   Genes: ALDH3B1 or ALDH3A1 or ALDH3B2 or ALDH1A3
   Evidence: PMID 11790142, 2060039, 2549038, 4387261, 8155713, 8328987
   Rhea 25295, 25294; KEGG R00710; MetaNetX MNXR95749 Closed in the default model.

2. MAR04087, EC 1.1.1.38, 1.1.1.39
   malate + NAD+ -> CO2 + NADH + pyruvate  (mitochondria)
   Genes: ME2 or ME3
   Evidence: PMID 15989682, 16171388, 4407365, 4778267, 7757881, 8106447
   KEGG R00214; MetaNetX MNXR101446 Closed in the default model.

3. MAR04143, EC 6.4.1.1
   ATP + HCO3- + pyruvate -> ADP + H+ + OAA + Pi  (mitochondria)
   Genes: PC
   Evidence: PMID 12437512, 7918683
   Rhea 20845, 20844; KEGG R00344; MetaNetX MNXR102391

4. MAR04103, EC 4.1.1.32
   GTP + OAA -> CO2 + GDP + PEP  (mitochondria)
   Genes: PCK2
   Evidence: PMID 11851336, 14505680, 728402, 8325643, 8645161
   Rhea 10389, 10388; KEGG R00431; MetaNetX MNXR102487

5. MAR04280, EC 1.1.1.27
   H+ + NADH + pyruvate -> L-lactate + NAD+  (mitochondria)
   Genes: LDHB or LDHA or UEVLD or LDHC or LDHAL6A or LDHAL6B
   Evidence: PMID 12042361, 17045662, 7449128, 9927705, 18253497
   KEGG R00703; MetaNetX MNXR101040 Closed in the default model.

6. MAR04089, EC 1.1.1.38, 1.1.1.40
   malate + NADP+ -> CO2 + NADPH + pyruvate  (cytosol)
   Genes: RWDD2A or ME1
   Evidence: PMID 15989682, 16171388, 1935931, 4407365, 4778267, 7757881, 8106447
   KEGG R00216; MetaNetX MNXR101443

7. MAR08512, EC 1.1.2.4
   D-lactate + NAD+ <-> H+ + NADH + pyruvate  (cytosol)
   Genes: LDHD
   KEGG R00704; MetaNetX MNXR101037

8. MAR04091, EC 1.1.1.38, 1.1.1.40
   malate + NADP+ -> CO2 + NADPH + pyruvate  (mitochondria)
   Genes: ME2 or ME3
   Evidence: PMID 15989682, 16171388, 1935931, 4407365, 4778267, 7757881, 8106447
   KEGG R00216; MetaNetX MNXR101443 Closed in the default model.

9. MAR04093, EC 3.1.2.1
   acetyl-CoA + H2O -> acetate + CoA + H+  (cytosol)
   Genes: ACOT12
   Evidence: PMID 11322891, 12545200, 16951743, 34392, 6151837, 7696329
   Rhea 20290, 20289; KEGG R00227; MetaNetX MNXR95363 Closed in the default model.

10. MAR04095, EC 3.1.2.1
   acetyl-CoA + H2O -> acetate + CoA + H+  (mitochondria)
   Genes: ACOT12
   Evidence: PMID 11322891, 12545200, 16951743, 34392, 6151837, 7696329
   Rhea 20290, 20289; KEGG R00227; MetaNetX MNXR95363 Closed in the default model.

11. MAR04101, EC 4.1.1.32
   GTP + OAA -> CO2 + GDP + PEP  (cytosol)
   Genes: PCK1
   Evidence: PMID 11851336, 14505680, 728402, 8325643, 8645161
   Rhea 10389, 10388; KEGG R00431; MetaNetX MNXR102487

12. MAR04193, EC 2.7.1.40
   CDP + H+ + PEP -> CTP + pyruvate  (cytosol)
   Genes: PKM or PKLR
   Evidence: PMID 1009117, 7154942
   Rhea 56954, 56952; KEGG R00572; MetaNetX MNXR103373 Closed in the default model.

13. MAR08498
   acetone + H+ + NADPH + O2 -> H2O + hydroxyacetone + NADP+  (cytosol)
   Genes: CYP2E1
   MetaNetX MNXR95423

14. MAR08499
   H+ + hydroxyacetone + NADPH + O2 -> 2 H2O + methylglyoxal + NADP+  (cytosol)
   Genes: CYP2E1
   MetaNetX MNXR95422

15. MAR03853, EC 4.4.1.5
   GSH + methylglyoxal -> (R)-S-lactoylglutathione  (cytosol)
   Genes: GLO1 or GLOD4
   Rhea 19071, 19069; KEGG R02530; MetaNetX MNXR100355

16. MAR03857, EC 3.1.2.6
   (R)-S-lactoylglutathione + H2O -> D-lactate + GSH + H+  (cytosol)
   Genes: HAGH or HAGHL
   KEGG R01736; MetaNetX MNXR100353

17. MAR03859, EC 1.1.2.4
   D-lactate [cytosol] + 2 ferricytochrome C [mitochondria] -> 2 ferrocytochrome C [mitochondria] + 2 H+ [cytosol] + pyruvate [cytosol]
   Genes: LDHD or CYB5D1
   KEGG R00197; MetaNetX MNXR106428 Closed in the default model.

18. MAR08502, EC 1.1.1.1
   (R)-S-lactoylglutathione + H+ + NADH -> D-lactaldehyde + GSH + NAD+  (cytosol)
   Genes: ADHFE1 or ADH6 or ADH1A or ADH7 or ADH1B or ADH5 or ADH4 or ADH1C
   KEGG R03082; MetaNetX MNXR101009 Closed in the default model.

19. MAR08504, EC 1.2.1.3
   D-lactaldehyde + H2O + NAD+ -> D-lactate + 2 H+ + NADH  (cytosol)
   Genes: ALDH3A2 or ALDH2 or ALDH1B1 or ALDH9A1 or ALDH7A1
   KEGG R01735; MetaNetX MNXR101019

20. MAR08509, EC 1.1.1.21, 1.1.1.2
   D-lactaldehyde + H+ + NADPH -> NADP+ + propane-1,2-diol  (cytosol)
   Genes: AKR7A2 or AKR1B1 or AKR1A1
   MetaNetX MNXR103108

21. MAR08507
   NAD+ + propane-1,2-diol -> D-lactaldehyde + H+ + NADH  (cytosol)
   Genes: ADHFE1 or ADH6 or PTGR3 or ADH1A or ADH7 or ADH1B or ADH5 or ADH4 or ADH1C
   MetaNetX MNXR95713

22. MAR08508
   NAD+ + propane-1,2-diol -> H+ + lactaldehyde + NADH  (cytosol)
   Genes: ADHFE1 or ADH6 or PTGR3 or ADH1A or ADH7 or ADH1B or ADH5 or ADH4 or ADH1C
   MetaNetX MNXR95714

23. MAR03855, EC 1.1.1.21
   H+ + lactaldehyde + NADPH -> NADP+ + propane-1,2-diol  (cytosol)
   Genes: AKR1B1 or AKR1B10
   KEGG R02577; MetaNetX MNXR107414

24. MAR08503, EC 1.2.1.4, 1.2.1.5
   H2O + lactaldehyde + NAD+ -> 2 H+ + L-lactate + NADH  (cytosol)
   Genes: ALDH3B1 or ALDH3A2 or ALDH3A1 or ALDH3B2 or ALDH9A1 or ALDH7A1 or ALDH1A3
   MetaNetX MNXR101018 Closed in the default model.

25. MAR08514, EC 1.1.2.4
   2 ferricytochrome C [mitochondria] + L-lactate [cytosol] -> 2 ferrocytochrome C [mitochondria] + 2 H+ [cytosol] + pyruvate [cytosol]
   Genes: LDHD or CYB5D1
   KEGG R00196 Closed in the default model.

26. MAR03854, EC 1.1.1.21
   H+ + methylglyoxal + NADH -> lactaldehyde + NAD+  (cytosol)
   Genes: AKR1B1 or AKR1B10
   KEGG R02531; MetaNetX MNXR95715

27. MAR08497, EC 1.1.1.21, 1.1.1.2
   H+ + methylglyoxal + NADPH -> hydroxyacetone + NADP+  (cytosol)
   Genes: AKR7A2 or AKR1B1 or AKR1A1
   Rhea 27988, 27986; KEGG R02528; MetaNetX MNXR95788

28. MAR08500, EC 1.1.1.21, 1.1.1.2
   H+ + hydroxyacetone + NADPH -> NADP+ + propane-1,2-diol  (cytosol)
   Genes: AKR7A2 or AKR1B1 or AKR1A1
   MetaNetX MNXR95789

29. MAR08501, EC 1.1.1.79, 1.1.1.81
   H+ + methylglyoxal + NADPH -> D-lactaldehyde + NADP+  (cytosol)
   Genes: GRHPR
   MetaNetX MNXR101007 Closed in the default model.

30. MAR08506, EC 1.2.1.3
   H2O + lactaldehyde + NAD+ -> 2 H+ + L-lactate + NADH  (mitochondria)
   Genes: ALDH3A2 or ALDH2 or ALDH1B1 or ALDH9A1 or ALDH7A1
   MetaNetX MNXR101018

31. MAR08511, EC 3.1.2.6
   (R)-S-lactoylglutathione + H2O -> D-lactate + GSH + H+  (mitochondria)
   Genes: HAGH or HAGHL
   KEGG R01736; MetaNetX MNXR100353

32. MAR08516
   DHAP -> methylglyoxal + Pi  (cytosol)
   Genes: AUH
   Rhea 17938, 17937; KEGG R01016; MetaNetX MNXR101551

33. MAR08517, EC 4.2.3.3
   GAP -> methylglyoxal + Pi  (cytosol)
   KEGG R01016; MetaNetX MNXR101551, MNXR101552 Closed in the default model.

Genes: ALDH3B1, ALDH3A1, ALDH3B2, ALDH1A3, GLO1, GLOD4, AKR1B1, AKR1B10, HAGH, HAGHL, LDHD, CYB5D1, ME2, ME3, RWDD2A, ME1, ACOT12, PCK1, PCK2, PC, PKM, PKLR, AKR7A2, AKR1A1, CYP2E1, GRHPR, ADHFE1, ADH6, ADH1A, ADH7, ADH1B, ADH5, ADH4, ADH1C, ALDH3A2, ALDH9A1, ALDH7A1, ALDH2, ALDH1B1, PTGR3, AUH, LDHB, LDHA, UEVLD, LDHC, LDHAL6A, LDHAL6B